A KEGG organism pathway
Organism: Scomber japonicus (chub mackerel) (Eukaryotes > Animals > Fishes > other Teleostei)
Derived from the reference map by orthology, which does not show that the pathway is active here.

Reaction sequence 1:
(1) beta-D-Glucose 6-phosphate => D-Glucono-1,5-lactone 6-phosphate. beta-D-Glucose 6-phosphate + NADP+ <=> D-Glucono-1,5-lactone 6-phosphate + NADPH + H+ (R02736, EC 1.1.1.363, 1.1.1.49). Catalysed by glucose-6-phosphate 1-dehydrogenase: 128357306, 128357782; hexose-6-phosphate dehydrogenase: h6pd (128354960). Alternatively: beta-D-Glucose 6-phosphate + NAD+ <=> D-Glucono-1,5-lactone 6-phosphate + NADH + H+ (R10907, EC 1.1.1.363). Catalysed by glucose-6-phosphate 1-dehydrogenase: 128357306, 128357782.
(2) D-Glucono-1,5-lactone 6-phosphate => 6-Phospho-D-gluconate. D-Glucono-1,5-lactone 6-phosphate + H2O <=> 6-Phospho-D-gluconate (R02035, EC 3.1.1.31). Catalysed by 6-phosphogluconolactonase: pgls (128379557); hexose-6-phosphate dehydrogenase: h6pd.
(3) 6-Phospho-D-gluconate => D-Ribulose 5-phosphate. 6-Phospho-D-gluconate + NADP+ <=> D-Ribulose 5-phosphate + CO2 + NADPH + H+ (R01528, EC 1.1.1.44). Catalysed by 6-phosphogluconate dehydrogenase: pgd (128357420). Alternatively: 6-Phospho-D-gluconate + NAD+ <=> D-Ribulose 5-phosphate + CO2 + NADH + H+ (R10221, EC 1.1.1.343). Catalysed by 6-phosphogluconate dehydrogenase: pgd.
(4) D-Ribulose 5-phosphate <=> D-Xylulose 5-phosphate (R01529, EC 5.1.3.1). Catalysed by ribulose-phosphate 3-epimerase: rpe (128368275).
(5) From the product of step 3: D-Ribulose 5-phosphate <=> D-Ribose 5-phosphate. D-Ribose 5-phosphate <=> D-Ribulose 5-phosphate (R01056, EC 5.3.1.6). Catalysed by ribose 5-phosphate isomerase A: rpia (128375290).
(6) D-Ribose 5-phosphate + D-Xylulose 5-phosphate <=> Sedoheptulose 7-phosphate + D-Glyceraldehyde 3-phosphate. Sedoheptulose 7-phosphate + D-Glyceraldehyde 3-phosphate <=> D-Ribose 5-phosphate + D-Xylulose 5-phosphate (R01641, EC 2.2.1.1). Catalysed by transketolase: 128355485, tktb (128357026), 128357333.
(7) Sedoheptulose 7-phosphate + D-Glyceraldehyde 3-phosphate <=> D-Erythrose 4-phosphate + D-Fructose 6-phosphate (R08575, EC 2.2.1.2). Catalysed by transaldolase: taldo1 (128360226).
(8) D-Erythrose 4-phosphate + D-Xylulose 5-phosphate <=> D-Fructose 6-phosphate + D-Glyceraldehyde 3-phosphate. D-Fructose 6-phosphate + D-Glyceraldehyde 3-phosphate <=> D-Erythrose 4-phosphate + D-Xylulose 5-phosphate (R01067, EC 2.2.1.1). Catalysed by transketolase: 128355485, tktb, 128357333.
(9) D-Fructose 6-phosphate <=> alpha-D-Glucose 6-phosphate. alpha-D-Glucose 6-phosphate <=> D-Fructose 6-phosphate (R13199, EC 5.3.1.9). Catalysed by glucose-6-phosphate isomerase: gpib (128378750).
(10) alpha-D-Glucose 6-phosphate <=> beta-D-Glucose 6-phosphate (R02739, EC 5.3.1.9). Catalysed by glucose-6-phosphate isomerase: gpib.

Reaction sequence 2:
(1) alpha-D-Glucose => alpha-D-Glucose 6-phosphate. ATP + alpha-D-Glucose <=> ADP + alpha-D-Glucose 6-phosphate (R01786, EC 2.7.1.1, 2.7.1.2). Catalysed by hexokinase: hk1 (128363342), 128363349, hk2 (128364326), 128375345; glucokinase: gck (128365387). Alternatively: alpha-D-Glucose + ADP <=> alpha-D-Glucose 6-phosphate + AMP (R09085, EC 2.7.1.147). Catalysed by ADP-dependent glucokinase: adpgk2 (128356796), adpgk (128358517).
(2) alpha-D-Glucose 6-phosphate <=> D-Fructose 6-phosphate. Reaction R13199 (gpib), as in step 9 of reaction sequence 1.
(3) D-Fructose 6-phosphate => D-Fructose 1,6-bisphosphate. ATP + D-Fructose 6-phosphate <=> ADP + D-Fructose 1,6-bisphosphate (R00756, EC 2.7.1.11). Catalysed by 6-phosphofructokinase 1: pfkmb (128355455), pfkma (128357247), pfkla (128368393), 128369482, pfkpa (128382242).
(4) D-Fructose 1,6-bisphosphate <=> Glycerone phosphate + D-Glyceraldehyde 3-phosphate (R01068, EC 4.1.2.13). Catalysed by fructose-bisphosphate aldolase, class I: aldoca (128360195), aldob (128362596), aldocb (128371426), 128379604, aldoab (128381897).
(5) Glycerone phosphate <=> D-Glyceraldehyde 3-phosphate. D-Glyceraldehyde 3-phosphate <=> Glycerone phosphate (R01015, EC 5.3.1.1). Catalysed by triosephosphate isomerase (TIM): tpi1b (128365867), tpi1a (128374701).
(6) D-Glyceraldehyde 3-phosphate <=> 3-Phospho-D-glyceroyl phosphate. D-Glyceraldehyde 3-phosphate + Orthophosphate + NAD+ <=> 3-Phospho-D-glyceroyl phosphate + NADH + H+ (R01061, EC 1.2.1.12). Catalysed by glyceraldehyde 3-phosphate dehydrogenase (phosphorylating): gapdh (128365856), 128374695.
(7) 3-Phospho-D-glyceroyl phosphate <=> 3-Phospho-D-glycerate. ATP + 3-Phospho-D-glycerate <=> ADP + 3-Phospho-D-glyceroyl phosphate (R01512, EC 2.7.2.3). Catalysed by phosphoglycerate kinase: pgk1 (128371251).
(8) 3-Phospho-D-glycerate <=> 2-Phospho-D-glycerate. 2-Phospho-D-glycerate <=> 3-Phospho-D-glycerate (R01518, EC 5.4.2.11). Catalysed by 2,3-bisphosphoglycerate-dependent phosphoglycerate mutase: pgam1b (128369734), 128373160, pgam2 (128380208).
(9) 2-Phospho-D-glycerate <=> Phosphoenolpyruvate. 2-Phospho-D-glycerate <=> Phosphoenolpyruvate + H2O (R00658, EC 4.2.1.11). Catalysed by enolase 1/2/3: eno1b (128354941), eno1a (128356983), 128365854, 128374705, eno3 (128384089); enolase 4: eno4 (128372576).
(10) Phosphoenolpyruvate => Pyruvate. ATP + Pyruvate <=> ADP + Phosphoenolpyruvate (R00200, EC 2.7.1.40). Catalysed by pyruvate kinase: pkma (128356578), pkmb (128359321), pklr (128366468).

Reaction sequence 3:
(1) Acetyl-CoA + Oxaloacetate <=> Citrate. Citrate + CoA <=> Acetyl-CoA + H2O + Oxaloacetate (R00351, EC 2.3.3.1). Catalysed by citrate synthase: cs (128357107).
(2) Citrate => Isocitrate. Citrate <=> cis-Aconitate + H2O (R01325, EC 4.2.1.3). Catalysed by aconitate hydratase: 128379064, aco2 (128380991), aco1 (128383335). Then: Isocitrate <=> cis-Aconitate + H2O (R01900, EC 4.2.1.3). Catalysed by aconitate hydratase: 128379064, aco2, aco1. Alternatively: Citrate <=> Isocitrate (R01324, EC 4.2.1.3). Catalysed by aconitate hydratase: 128379064, aco2, aco1.
(3) Isocitrate => 2-Oxoglutarate. Isocitrate + NADP+ <=> Oxalosuccinate + NADPH + H+ (R01899, EC 1.1.1.42). Catalysed by isocitrate dehydrogenase: idh2 (128358777), 128358939, idh1 (128367841). Then: Oxalosuccinate <=> 2-Oxoglutarate + CO2 (R00268, EC 1.1.1.42). Catalysed by isocitrate dehydrogenase: idh2, 128358939, idh1. Alternatively: Isocitrate + NADP+ <=> 2-Oxoglutarate + CO2 + NADPH + H+ (R00267, EC 1.1.1.42). Catalysed by isocitrate dehydrogenase: idh2, 128358939, idh1. Alternatively: Isocitrate + NAD+ <=> 2-Oxoglutarate + CO2 + NADH + H+ (R00709, EC 1.1.1.41). Catalysed by isocitrate dehydrogenase (NAD+): idh3b (128355729), 128357427, 128357667, idh3a (128358713), 128359592.
(4) 2-Oxoglutarate + Enzyme N6-(lipoyl)lysine => [Dihydrolipoyllysine-residue succinyltransferase] S-succinyldihydrolipoyllysine. 2-Oxoglutarate + Thiamin diphosphate <=> 3-Carboxy-1-hydroxypropyl-ThPP + CO2 (R00621, EC 1.2.4.2). Catalysed by 2-oxoglutarate dehydrogenase E1 component: 128364215, 128365095, ogdhl (128372442), ogdhb (128380118). Then: 3-Carboxy-1-hydroxypropyl-ThPP + Enzyme N6-(lipoyl)lysine <=> [Dihydrolipoyllysine-residue succinyltransferase] S-succinyldihydrolipoyllysine + Thiamin diphosphate (R03316, EC 1.2.4.2). Catalysed by 2-oxoglutarate dehydrogenase E1 component: 128364215, 128365095, ogdhl, ogdhb. Alternatively: 2-Oxoglutarate + Enzyme N6-(lipoyl)lysine <=> [Dihydrolipoyllysine-residue succinyltransferase] S-succinyldihydrolipoyllysine + CO2 (R01700, EC 1.2.4.2). Catalysed by 2-oxoglutarate dehydrogenase E1 component: 128364215, 128365095, ogdhl, ogdhb.
(5) [Dihydrolipoyllysine-residue succinyltransferase] S-succinyldihydrolipoyllysine => Succinyl-CoA + Enzyme N6-(dihydrolipoyl)lysine. Succinyl-CoA + Enzyme N6-(dihydrolipoyl)lysine <=> CoA + [Dihydrolipoyllysine-residue succinyltransferase] S-succinyldihydrolipoyllysine (R02570, EC 2.3.1.61). Catalysed by 2-oxoglutarate dehydrogenase E2 component (dihydrolipoamide succinyltransferase): dlst (128375391).
(6) Enzyme N6-(dihydrolipoyl)lysine => Enzyme N6-(lipoyl)lysine. Enzyme N6-(dihydrolipoyl)lysine + NAD+ <=> Enzyme N6-(lipoyl)lysine + NADH + H+ (R07618, EC 1.8.1.4). Catalysed by dihydrolipoyl dehydrogenase: dldh (128359160).
(7) Succinyl-CoA <=> Succinate. GTP + Succinate + CoA <=> GDP + Orthophosphate + Succinyl-CoA (R00432, EC 6.2.1.4). Catalysed by succinyl-CoA synthetase alpha subunit: suclg1 (128372436); succinyl-CoA synthetase beta subunit: suclg2 (128354999), sucla2 (128367497). Alternatively: ITP + Succinate + CoA <=> IDP + Orthophosphate + Succinyl-CoA (R00727, EC 6.2.1.4). Catalysed by succinyl-CoA synthetase alpha subunit: suclg1; succinyl-CoA synthetase beta subunit: suclg2, sucla2.
(8) Succinate <=> Fumarate. Quinone + Succinate <=> Hydroquinone + Fumarate (R02164, EC 1.3.5.1). Catalysed by succinate dehydrogenase (ubiquinone) flavoprotein subunit: sdha (128366212); succinate dehydrogenase (ubiquinone) iron-sulfur subunit: sdhb (128356203), 128357216; succinate dehydrogenase (ubiquinone) cytochrome b560 subunit: sdhc (128368865); succinate dehydrogenase (ubiquinone) membrane anchor subunit: sdhdb (128360421).
(9) Fumarate <=> (S)-Malate. (S)-Malate <=> Fumarate + H2O (R01082, EC 4.2.1.2). Catalysed by fumarate hydratase, class II: fh (128361380).
(10) (S)-Malate <=> Oxaloacetate. (S)-Malate + NAD+ <=> Oxaloacetate + NADH + H+ (R00342, EC 1.1.1.37). Catalysed by malate dehydrogenase: mdh1ab (128372742), 128376897; malate dehydrogenase: mdh2 (128366371).

Reaction sequence 4:
(1) Glycine + Lipoylprotein <=> [Protein]-S8-aminomethyldihydrolipoyllysine + CO2 (R03425, EC 1.4.4.2). Catalysed by glycine cleavage system P protein (glycine dehydrogenase): gldc (128365367).
(2) [Protein]-S8-aminomethyldihydrolipoyllysine + Tetrahydrofolate <=> Dihydrolipoylprotein + 5,10-Methylenetetrahydrofolate + Ammonia (R04125, EC 2.1.2.10). Catalysed by glycine cleavage system T protein (aminomethyltransferase): amt (128357896).
(3) Dihydrolipoylprotein => Lipoylprotein. Dihydrolipoylprotein + NAD+ <=> Lipoylprotein + NADH + H+ (R03815, EC 1.8.1.4). Catalysed by dihydrolipoyl dehydrogenase: dldh.
(4) From the substrate of step 2: Glycine + Tetrahydrofolate => Ammonia + 5,10-Methylenetetrahydrofolate. Glycine + Tetrahydrofolate + NAD+ <=> 5,10-Methylenetetrahydrofolate + Ammonia + CO2 + NADH + H+ (R01221, EC 1.4.1.27). Catalysed by glycine cleavage system P protein (glycine dehydrogenase): gldc; dihydrolipoyl dehydrogenase: dldh; glycine cleavage system T protein (aminomethyltransferase): amt; glycine cleavage system H protein: 128358684, gcshb (128362705).

Reaction sequence 5:
(1) 3-Phospho-D-glycerate => 3-Phosphonooxypyruvate. 3-Phospho-D-glycerate + NAD+ <=> 3-Phosphonooxypyruvate + NADH + H+ (R01513, EC 1.1.1.95). Catalysed by D-3-phosphoglycerate dehydrogenase / 2-oxoglutarate reductase: phgdh (128368077).
(2) 3-Phosphonooxypyruvate => O-Phospho-L-serine. O-Phospho-L-serine + 2-Oxoglutarate <=> 3-Phosphonooxypyruvate + L-Glutamate (R04173, EC 2.6.1.52). Catalysed by phosphoserine aminotransferase: psat1 (128364161).
(3) O-Phospho-L-serine => L-Serine. O-Phospho-L-serine + H2O <=> L-Serine + Orthophosphate (R00582, EC 3.1.3.3). Catalysed by phosphoserine phosphatase: psph (128360358).

Reaction sequence 6:
(1) Propanoyl-CoA => (S)-Methylmalonyl-CoA. ATP + Propanoyl-CoA + HCO3- <=> ADP + Orthophosphate + (S)-Methylmalonyl-CoA (R01859, EC 6.4.1.3). Catalysed by propionyl-CoA carboxylase alpha subunit: pcca (128372825); propionyl-CoA carboxylase beta subunit: pccb (128374838).
(2) (S)-Methylmalonyl-CoA => (R)-Methylmalonyl-CoA. (R)-Methylmalonyl-CoA <=> (S)-Methylmalonyl-CoA (R02765, EC 5.1.99.1). Catalysed by methylmalonyl-CoA/ethylmalonyl-CoA epimerase: mcee (128358527).
(3) (R)-Methylmalonyl-CoA <=> Succinyl-CoA (R00833, EC 5.4.99.2). Catalysed by methylmalonyl-CoA mutase: mmut (128377149).

Reaction sequence 7 (genes listed for only part of it):
(1) CO2 + D-Ribulose 1,5-bisphosphate => 3-Phospho-D-glycerate. Reaction R00024. No gene is listed for this step.
(2) 3-Phospho-D-glycerate <=> 3-Phospho-D-glyceroyl phosphate. Reaction R01512 (pgk1), as in step 7 of reaction sequence 2.
(3) 3-Phospho-D-glyceroyl phosphate <=> D-Glyceraldehyde 3-phosphate. Reaction R01061 (gapdh, 128374695), as in step 6 of reaction sequence 2.
(4) D-Glyceraldehyde 3-phosphate <=> Glycerone phosphate. Reaction R01015 (tpi1b, tpi1a), as in step 5 of reaction sequence 2.
(5) D-Glyceraldehyde 3-phosphate + Glycerone phosphate <=> D-Fructose 1,6-bisphosphate. Reaction R01068 (aldoca, aldob, aldocb, 128379604, aldoab), as in step 4 of reaction sequence 2.
(6) D-Fructose 1,6-bisphosphate => D-Fructose 6-phosphate. D-Fructose 1,6-bisphosphate + H2O <=> D-Fructose 6-phosphate + Orthophosphate (R00762, EC 3.1.3.11). Catalysed by fructose-1,6-bisphosphatase I: fbp1a (128364462), fbp2 (128365382), fbp1b (128380308).
(7) D-Fructose 6-phosphate + D-Glyceraldehyde 3-phosphate <=> D-Erythrose 4-phosphate + D-Xylulose 5-phosphate. Reaction R01067 (128355485, tktb, 128357333), as in step 8 of reaction sequence 1.
(8) D-Erythrose 4-phosphate + Glycerone phosphate => Sedoheptulose 1,7-bisphosphate. Sedoheptulose 1,7-bisphosphate <=> Glycerone phosphate + D-Erythrose 4-phosphate (R01829, EC 4.1.2.13). Catalysed by fructose-bisphosphate aldolase, class I: aldoca, aldob, aldocb, 128379604, aldoab.
(9) From the product of step 7: D-Erythrose 4-phosphate + D-Fructose 6-phosphate <=> Sedoheptulose 7-phosphate + D-Glyceraldehyde 3-phosphate. Reaction R08575 (taldo1), as in step 7 of reaction sequence 1.
(10) From the product of step 8: Sedoheptulose 1,7-bisphosphate => Sedoheptulose 7-phosphate. Reaction R01845. No gene is listed for this step.
(11) Sedoheptulose 7-phosphate + D-Glyceraldehyde 3-phosphate <=> D-Ribose 5-phosphate + D-Xylulose 5-phosphate. Reaction R01641 (128355485, tktb, 128357333), as in step 6 of reaction sequence 1.
(12) D-Ribose 5-phosphate <=> D-Ribulose 5-phosphate. Reaction R01056 (rpia), as in step 5 of reaction sequence 1.
(13) From the product of step 11: D-Xylulose 5-phosphate <=> D-Ribulose 5-phosphate. Reaction R01529 (rpe), as in step 4 of reaction sequence 1.
(14) D-Ribulose 5-phosphate => D-Ribulose 1,5-bisphosphate. Reaction R01523. No gene is listed for this step.

Reaction sequence 8 (genes listed for only part of it):
(1) D-Ribulose 1,5-bisphosphate => 2-Phosphoglycolate + 3-Phospho-D-glycerate. Reaction R03140. No gene is listed for this step.
(2) 2-Phosphoglycolate => Glycolate. 2-Phosphoglycolate + H2O <=> Glycolate + Orthophosphate (R01334, EC 3.1.3.18). Catalysed by phosphoglycolate phosphatase: pgp (128380885).
(3) Glycolate + Oxygen <=> Glyoxylate + Hydrogen peroxide (R00475, EC 1.1.3.15). Catalysed by (S)-2-hydroxy-acid oxidase: hao2 (128367476), hao1 (128378979).
(4) Hydrogen peroxide => Oxygen. 2 Hydrogen peroxide <=> Oxygen + 2 H2O (R00009, EC 1.11.1.6). Catalysed by catalase: cat (128358289).
(5) From the product of step 3: Glyoxylate + L-Glutamate => 2-Oxoglutarate + Glycine. Glycine + 2-Oxoglutarate <=> Glyoxylate + L-Glutamate (R00372, EC 2.6.1.44). Catalysed by alanine-glyoxylate transaminase / (R)-3-amino-2-methylpropionate-pyruvate transaminase: 128380541, 128380545; alanine-glyoxylate transaminase / serine-glyoxylate transaminase / serine-pyruvate transaminase: agxta (128361682), agxtb (128368498).
- Alternative to step 5: Glyoxylate => Glycine. L-Alanine + Glyoxylate <=> Pyruvate + Glycine (R00369, EC 2.6.1.44). Catalysed by alanine-glyoxylate transaminase / (R)-3-amino-2-methylpropionate-pyruvate transaminase: 128380541, 128380545; alanine-glyoxylate transaminase / serine-glyoxylate transaminase / serine-pyruvate transaminase: agxta, agxtb.
(6) Glycine => L-Serine. 5,10-Methylenetetrahydrofolate + Glycine + H2O <=> Tetrahydrofolate + L-Serine (R00945, EC 2.1.2.1). Catalysed by glycine hydroxymethyltransferase: shmt2 (128355570), 128356960, shmt1 (128378508).
(7) L-Serine + Glyoxylate <=> Hydroxypyruvate + Glycine (R00588, EC 2.6.1.45). Catalysed by alanine-glyoxylate transaminase / serine-glyoxylate transaminase / serine-pyruvate transaminase: agxta, agxtb.
(8) Hydroxypyruvate => D-Glycerate. Reaction R01388 or R01392. No gene is listed for this step.
(9) D-Glycerate => 3-Phospho-D-glycerate. Reaction R01514. No gene is listed for this step.
(10) From the product of step 7: Glycine => Ammonia. Reaction R01221 (gldc, dldh, amt, 128358684, gcshb), as in step 4 of reaction sequence 4.

Reaction sequence 9 (genes listed for only part of it):
(1) Propanoyl-CoA => Propenoyl-CoA. Electron-transferring flavoprotein + Propanoyl-CoA <=> Reduced electron-transferring flavoprotein + Propenoyl-CoA (R04432, EC 1.3.8.1). Catalysed by butyryl-CoA dehydrogenase: acads (128380142). Alternatively: Propanoyl-CoA + Oxygen <=> Propenoyl-CoA + Hydrogen peroxide (R12356, EC 1.3.3.6). Catalysed by acyl-CoA oxidase: acox1 (128368000), acox3 (128384265).
(2) Propenoyl-CoA => 3-Hydroxypropionyl-CoA. 3-Hydroxypropionyl-CoA <=> Propenoyl-CoA + H2O (R03045, EC 4.2.1.17). Catalysed by enoyl-CoA hydratase: echs1 (128373002).
(3) 3-Hydroxypropionyl-CoA => 3-Hydroxypropanoate. 3-Hydroxypropanoate + CoA <=> 3-Hydroxypropionyl-CoA + H2O (R03158, EC 3.1.2.4). Catalysed by 3-hydroxyisobutyryl-CoA hydrolase: hibch (128368111).
(4) 3-Hydroxypropanoate => 3-Oxopropanoate. Reaction R01608. No gene is listed for this step.
(5) 3-Oxopropanoate => Acetyl-CoA. 3-Oxopropanoate + CoA + NAD+ <=> Acetyl-CoA + CO2 + NADH + H+ (R00705, EC 1.2.1.18, 1.2.1.27). Catalysed by malonate-semialdehyde dehydrogenase (acetylating) / methylmalonate-semialdehyde dehydrogenase: aldh6a1 (128374873), 128377164. Alternatively: 3-Oxopropanoate + CoA + NADP+ <=> Acetyl-CoA + CO2 + NADPH + H+ (R00706, EC 1.2.1.18). Catalysed by malonate-semialdehyde dehydrogenase (acetylating) / methylmalonate-semialdehyde dehydrogenase: aldh6a1, 128377164.

Reaction sequence 10 (genes listed for only part of it):
(1) Phosphoenolpyruvate => Oxaloacetate. Reaction R00345. No gene is listed for this step.
(2) Oxaloacetate <=> L-Aspartate. L-Aspartate + 2-Oxoglutarate <=> Oxaloacetate + L-Glutamate (R00355, EC 2.6.1.1). Catalysed by aspartate aminotransferase, cytoplasmic: got1l1 (128364949), got1 (128372652); aspartate aminotransferase, mitochondrial: got2b (128362399).
(3) L-Aspartate <=> Oxaloacetate. Reaction R00355 (got1l1, got1, got2b), as in step 2 of reaction sequence 10.
(4) Oxaloacetate <=> (S)-Malate. Reaction R00342 (mdh1ab, 128376897, mdh2), as in step 10 of reaction sequence 3.
(5) (S)-Malate <=> Pyruvate. (S)-Malate + NAD+ <=> Pyruvate + CO2 + NADH + H+ (R00214, EC 1.1.1.38). Catalysed by malate dehydrogenase (oxaloacetate-decarboxylating): me2 (128364179).
(6) Pyruvate <=> L-Alanine. L-Alanine + 2-Oxoglutarate <=> Pyruvate + L-Glutamate (R00258, EC 2.6.1.2). Catalysed by alanine transaminase: gpt2 (128355423), 128362318, gpt (128368580), 128369544, si:ch211-217a12.1 (128382879).
(7) L-Alanine <=> Pyruvate. Reaction R00258 (gpt2, 128362318, gpt, 128369544, si:ch211-217a12.1), as in step 6 of reaction sequence 10.
(8) Pyruvate => Phosphoenolpyruvate. Reaction R00206. No gene is listed for this step.

Further reactions:
- Crotonoyl-CoA <=> (S)-3-Hydroxybutanoyl-CoA. (S)-3-Hydroxybutanoyl-CoA <=> Crotonoyl-CoA + H2O (R03026, EC 4.2.1.17). Catalysed by enoyl-CoA hydratase: echs1.
- Acetoacetyl-CoA <=> Acetyl-CoA. 2 Acetyl-CoA <=> CoA + Acetoacetyl-CoA (R00238, EC 2.3.1.9). Catalysed by acetyl-CoA C-acetyltransferase: acat1 (128371224), acat2 (128376778).
- (2S)-Ethylmalonyl-CoA <=> (2R)-Ethylmalonyl-CoA (R09979, EC 5.1.99.1). Catalysed by methylmalonyl-CoA/ethylmalonyl-CoA epimerase: mcee.
- Pyruvate => Oxaloacetate. ATP + Pyruvate + HCO3- <=> ADP + Orthophosphate + Oxaloacetate (R00344, EC 6.4.1.1). Catalysed by pyruvate carboxylase: 128383301.
- D-Glycerate => 2-Phospho-D-glycerate. D-Glycerate + ATP <=> 2-Phospho-D-glycerate + ADP (R08572, EC 2.7.1.165). Catalysed by glycerate 2-kinase: glyctk (128355089).
- Acetate => Acetyl-CoA. ATP + Acetate + CoA <=> AMP + Diphosphate + Acetyl-CoA (R00235, EC 6.2.1.1). Catalysed by acetyl-CoA synthetase: 128357721, acss2l (128369232), acss1 (128373218).
- Glycerone => Glycerone phosphate. ATP + Glycerone <=> ADP + Glycerone phosphate (R01011, EC 2.7.1.29). Catalysed by triose/dihydroxyacetone kinase / FAD-AMP lyase (cyclizing): tkfc (128384237).
- (S)-Malate <=> Pyruvate + CO2. (S)-Malate + NADP+ <=> Pyruvate + CO2 + NADPH + H+ (R00216, EC 1.1.1.40). Catalysed by malate dehydrogenase (oxaloacetate-decarboxylating)(NADP+): me1 (128365911), me3 (128367760).
- D-Ribose 5-phosphate <=> 5-Phospho-alpha-D-ribose 1-diphosphate. ATP + D-Ribose 5-phosphate <=> AMP + 5-Phospho-alpha-D-ribose 1-diphosphate (R01049, EC 2.7.6.1). Catalysed by ribose-phosphate pyrophosphokinase: 128354163, prps1b (128362609).
- 2-Oxoglutarate <=> L-Glutamate. L-Glutamate + NADP+ + H2O <=> 2-Oxoglutarate + Ammonia + NADPH + H+ (R00248, EC 1.4.1.3). Catalysed by glutamate dehydrogenase (NAD(P)+): 128373399, glud1b (128381053).
- Pyruvate => Acetyl-CoA. Pyruvate + CoA + NAD+ <=> Acetyl-CoA + CO2 + NADH + H+ (R00209, EC 1.2.1.104). Catalysed by pyruvate dehydrogenase E1 component subunit alpha: pdha1a (128371335), 128382123; pyruvate dehydrogenase E1 component subunit beta: pdhb (128355898); dihydrolipoyl dehydrogenase: dldh; pyruvate dehydrogenase E2 component (dihydrolipoyllysine-residue acetyltransferase): dlat (128371391).
- Butanoyl-CoA => Crotonoyl-CoA. Butanoyl-CoA + FAD <=> FADH2 + Crotonoyl-CoA (R01175, EC 1.3.3.6, 1.3.8.1). Catalysed by acyl-CoA oxidase: acox1, acox3; butyryl-CoA dehydrogenase: acads.
- 2-Oxoglutarate => Succinyl-CoA. 2-Oxoglutarate + CoA + NAD+ <=> Succinyl-CoA + CO2 + NADH + H+ (R08549, EC 1.2.1.105). Catalysed by 2-oxoglutarate dehydrogenase E1 component: 128364215, 128365095, ogdhl, ogdhb; dihydrolipoyl dehydrogenase: dldh; 2-oxoglutarate dehydrogenase E2 component (dihydrolipoamide succinyltransferase): dlst.
- alpha-D-Glucose 6-phosphate <=> beta-D-Fructose 6-phosphate (R02740, EC 5.3.1.9). Catalysed by glucose-6-phosphate isomerase: gpib.
- L-Serine => Ammonia + Pyruvate. L-Serine <=> Pyruvate + Ammonia (R00220, EC 4.3.1.17, 4.3.1.19). Catalysed by threonine dehydratase: 128373357; L-serine/L-threonine ammonia-lyase: 128365120, sdsl (128375517).
- Ammonia => Carbamoyl phosphate. 2 ATP + Ammonia + CO2 + H2O <=> 2 ADP + Orthophosphate + Carbamoyl phosphate (R00149, EC 6.3.4.16). Catalysed by carbamoyl-phosphate synthase (ammonia): cps1 (128368364).
- D-Gluconic acid => 6-Phospho-D-gluconate. ATP + D-Gluconic acid <=> ADP + 6-Phospho-D-gluconate (R01737, EC 2.7.1.12). Catalysed by gluconokinase: 128364578.
- Formaldehyde => Formate. S-Formylglutathione + H2O <=> Formate + Glutathione (R00527, EC 3.1.2.12). Catalysed by S-formylglutathione hydrolase: esd (128367509).
- Formaldehyde => Formate. S-(Hydroxymethyl)glutathione + NAD+ <=> S-Formylglutathione + NADH + H+ (R06983, EC 1.1.1.284). Catalysed by S-(hydroxymethyl)glutathione dehydrogenase / alcohol dehydrogenase: 128362555, 128362574, 128375030, 128375031, 128375191.
- D-Glucono-1,5-lactone => D-Gluconic acid. D-Glucono-1,5-lactone + H2O <=> D-Gluconic acid (R01519, EC 3.1.1.17). Catalysed by gluconolactonase: rgn (128354267).

The pathway described above: Carbon metabolism - Scomber japonicus (chub mackerel)
KEGG pathway sjo01200
Class: Pathway map

Carbon metabolism is the most basic aspect of life. This map presents an overall view of central carbon metabolism, where the number of carbons is shown for each compound denoted by a circle, excluding a cofactor (CoA, CoM, THF, or THMPT) that is replaced by an asterisk. The map contains carbon utilization pathways of glycolysis (map00010), pentose phosphate pathway (map00030), and citrate cycle (map00020), and six known carbon fixation pathways (map00710 and map00720) as well as some pathways of methane metabolism (map00680). The six carbon fixation pathways are: (1) reductive pentose phosphate cycle (Calvin cycle) in plants and cyanobacteria that perform oxygenic photosynthesis, (2) reductive citrate cycle in photosynthetic green sulfur bacteria and some chemolithoautotrophs, (3) 3-hydroxypropionate bi-cycle in photosynthetic green nonsulfur bacteria, two variants of 4-hydroxybutyrate pathways in Crenarchaeota called (4) hydroxypropionate-hydroxybutyrate cycle and (5) dicarboxylate-hydroxybutyrate cycle, and (6) reductive acetyl-CoA pathway in methanogenic bacteria.

Modules complete in this genome:
- Serine biosynthesis, glycerate-3P => serine (M00020)
- Citrate cycle, first carbon oxidation, oxaloacetate => 2-oxoglutarate (M00010)
- Citrate cycle, second carbon oxidation, 2-oxoglutarate => oxaloacetate (M00011)
- Glycolysis, core module involving three-carbon compounds (M00002)
- Pentose phosphate pathway (Pentose phosphate cycle) (M00004)
- PRPP biosynthesis, ribose-5P => PRPP (M00005)
- Pentose phosphate pathway, oxidative phase, glucose-6P => ribulose-5P (M00006)
- Glycolysis (Embden-Meyerhof pathway), glucose => pyruvate (M00001)
- Pentose phosphate pathway, non-oxidative phase, fructose-6P => ribose-5P (M00007)
- Citrate cycle (TCA cycle, Krebs cycle) (M00009)
- Propanoyl-CoA metabolism, propanoyl-CoA => succinyl-CoA (M00741)
- Glycine cleavage system (M00621)
- Pyruvate oxidation, pyruvate => acetyl-CoA (M00307)
